di-trans,poly-cis-undecaprenyl phosphate biosynthesis in an organism or community that the file does not name
Subsystem of GCA_900106755.1 (dienerlab/2026_strain_course), a genome-scale metabolic model of an organism or community that the file does not name. It holds 10 reactions and 2 genes.

reaction | equation | compartment | EC | gene rule | PMID
rxn04308_c0: (2E,6E)-farnesyl-diphosphate:isopentenyl-diphosphate cistransferase (adding 8 isopentenyl units) | 7 Isopentenyldiphosphate + trans,trans,cis-Geranylgeranyl diphosphate -> 7 H+ + 7 PPi + Bactoprenyl diphosphate | cytosol | 2.5.1.31 | FNNN01000009_1_12 | -
rxn03901_c0: Undecaprenyl-diphosphate phosphohydrolase | H2O + Bactoprenyl diphosphate -> 2 H+ + Phosphate + Undecaprenylphosphate | cytosol | 3.6.1.27 | FNNN01000008_1_124 | -
rxn09345_c0: Undecaprenyl diphosphate synthase | 8 Isopentenyldiphosphate + Farnesyldiphosphate -> 8 H+ + 8 PPi + Bactoprenyl diphosphate | cytosol | 2.5.1.31 | FNNN01000009_1_12 | -
rxn33834_c0: trans,trans,cis-geranylgeranyl-diphosphate:isopentenyl-diphosphate | H+ + Isopentenyldiphosphate + trans,trans,cis-Geranylgeranyl diphosphate -> PPi + ditrans,dicis-Pentaprenyl diphosphate | cytosol | 2.5.1.31 | FNNN01000009_1_12 | -
rxn33576_c0: ditrans,dicis-pentaprenyl-diphosphate:isopentenyl-diphosphate | Isopentenyldiphosphate + ditrans,dicis-Pentaprenyl diphosphate -> H+ + PPi + ditrans,tricis-Hexaprenyl diphosphate | cytosol | 2.5.1.31 | FNNN01000009_1_12 | -
rxn33320_c0: ditrans,tricis-hexaprenyl-diphosphate:isopentenyl-diphosphate | Isopentenyldiphosphate + ditrans,tricis-Hexaprenyl diphosphate -> H+ + PPi + ditrans,tetracis-Heptaprenyl diphosphate | cytosol | 2.5.1.31 | FNNN01000009_1_12 | -
rxn33047_c0: ditrans,tetracis-heptaprenyl-diphosphate:isopentenyl-diphosphate | Isopentenyldiphosphate + ditrans,tetracis-Heptaprenyl diphosphate -> H+ + PPi + ditrans,pentacis-Octaprenyl diphosphate | cytosol | 2.5.1.31 | FNNN01000009_1_12 | -
rxn32808_c0: ditrans,pentacis-octaprenyl-diphosphate:isopentenyl-diphosphate | Isopentenyldiphosphate + ditrans,pentacis-Octaprenyl diphosphate -> H+ + PPi + ditrans,hexacis-Nonaprenyl diphosphate | cytosol | 2.5.1.31 | FNNN01000009_1_12 | -
rxn32623_c0: ditrans,hexacis-nonaprenyl-diphosphate:isopentenyl-diphosphate | Isopentenyldiphosphate + ditrans,hexacis-Nonaprenyl diphosphate -> 3 H+ + PPi + all trans Decaprenyl diphosphate | cytosol | 2.5.1.31 | FNNN01000009_1_12 | -
rxn33674_c0: Di-trans-poly-cis-decaprenylcistransferase | Isopentenyldiphosphate + all trans Decaprenyl diphosphate -> H+ + PPi + Bactoprenyl diphosphate | cytosol | 2.5.1.31 | FNNN01000009_1_12 | -